Vitamin A metabolism in Salmonella enterica subsp enterica serovar Typhimurium str STm4
Subsystem of AGORA2 Salmonella enterica subsp enterica serovar Typhimurium str STm4, a genome-scale metabolic model of Salmonella enterica subsp enterica serovar Typhimurium str STm4, version 2.01. It holds 4 reactions and 9 genes.

reaction | equation | compartment | EC | gene rule | PMID
Retinol Dehydrogenase (All-Trans) | NAD+ + All-trans-Retinol <=> H+ + NADH + All-trans-Retinal | cytosol | 1.1.1.1, 1.1.1.105 | WP_001058724.1 or B574_RS37035 or B574_RS42940 or WP_000864924.1 or B574_RS42030 or WP_000152563.1 | -
Retinol Isomerase (11-Cis) | All-trans-Retinol <=> 11-cis-retinol | cytosol | 5.2.1.7 | WP_001216339.1 | -
Long-Chain-Alcohol O-Fatty-Acyltransferase | Palmitoyl-CoA (n-C16:0CoA) + 11-cis-retinol <=> 11-Cis-Retinyl-Palmitate + CoA | cytosol | 2.3.1.75, 2.3.1.76, 2.3.1.135 | B574_RS46685 or WP_000086692.1 | -
Acyl-CoA:retinol O-acyltransferase | Acyl coenzyme A + All-trans-Retinol <=> Retinyl Ester + CoA + H+ | cytosol | - | B574_RS46685 or WP_000086692.1 | -